Cardiolipin Biosynthesis CL(22:5(7Z,10Z,13Z,16Z,19Z)/14:0/20:3(11Z,14Z,17Z)/22:5(4Z,7Z,10Z,13Z,16Z)) (SMP0229863)

Organism: Homo sapiens
Category: Metabolite Pathway / Metabolic

Summary
Cardiolipin (CL) is an important component of the inner mitochondrial membrane where it constitutes about 20% of the total lipid composition. It is essential for the optimal function of numerous enzymes that are involved in mitochondrial energy metabolism (Wikipedia). Cardiolipin biosynthesis occurs mainly in the mitochondria, but there also exists an alternative synthesis route for CDP-diacylglycerol that takes place in the endoplasmic reticulum. This second route may supplement this pathway. All membrane-localized enzymes are coloured dark green in the image. First, dihydroxyacetone phosphate (or glycerone phosphate) from glycolysis is used by the cytosolic enzyme glycerol-3-phosphate dehydrogenase [NAD(+)] to synthesize sn-glycerol 3-phosphate. Second, the mitochondrial outer membrane enzyme glycerol-3-phosphate acyltransferase esterifies an acyl-group to the sn-1 position of sn-glycerol 3-phosphate to form 1-acyl-sn-glycerol 3-phosphate (lysophosphatidic acid or LPA). Third, the enzyme 1-acyl-sn-glycerol-3-phosphate acyltransferase converts LPA into phosphatidic acid (PA or 1,2-diacyl-sn-glycerol 3-phosphate) by esterifying an acyl-group to the sn-2 position of the glycerol backbone. PA is then transferred to the inner mitochondrial membrane to continue cardiolipin synthesis. Fourth, magnesium-dependent phosphatidate cytidylyltransferase catalyzes the conversion of PA into CDP-diacylglycerol. Fifth, CDP-diacylglycerol--glycerol-3-phosphate 3-phosphatidyltransferase synthesizes phosphatidylglycerophosphate (PGP). Sixth, phosphatidylglycerophosphatase and protein-tyrosine phosphatase dephosphorylates PGP to form phosphatidylglycerol (PG). Last, cardiolipin synthase catalyzes the synthesis of cardiolipin by transferring a phosphatidyl group from a second CDP-diacylglycerol to PG. It requires a divalent metal cation cofactor.

Reactions among these elements
1. Dihydroxyacetone phosphate + NADH => Glycerol 3-phosphate + NAD; enzyme: Glycerol-3-phosphate dehydrogenase [NAD(+)], cytoplasmic (GPD1)
2. Clupanodonoyl-CoA + Glycerol 3-phosphate => Coenzyme A + LysoPA(22:5(7Z,10Z,13Z,16Z,19Z)/0:0); enzyme: Glycerol-3-phosphate acyltransferase (GPAM)

Proteins
Glycerol-3-phosphate dehydrogenase [NAD(+)], cytoplasmic (GPD1, P21695); 1-Acyl-sn-glycerol-3-phosphate acyltransferase epsilon (AGPAT5, Q9NUQ2); Phosphatidate cytidylyltransferase 2 (CDS2, O95674); CDP-diacylglycerol--glycerol-3-phosphate 3-phosphatidyltransferase, mitochondrial (PGS1, Q32NB8); Phosphatidylglycerophosphatase and protein-tyrosine phosphatase 1 (PTPMT1, Q8WUK0); Cardiolipin synthase (CRLS1, Q9UJA2); Glycerol-3-phosphate acyltransferase

Genes in the diagram
GPAM

Metabolites
Clupanodonoyl-CoA; Coenzyme A; Cytidine monophosphate; Cytidine triphosphate; Dihydroxyacetone phosphate; Glycerol 3-phosphate; Hydrogen Ion; LysoPA(22:5(7Z,10Z,13Z,16Z,19Z)/0:0); NAD; NADH; PA(22:5(7Z,10Z,13Z,16Z,19Z)/14:0); PG(16:0/16:0); Phosphate; Pyrophosphate; Tetradecanoyl-CoA ; Water

References
PMID 16678169, PMID 21173190, PMID 22409430, PMID 18238778, PMID 16460752, PMID 24549054, PMID 7772607, PMID 14702039, PMID 17974005